Pathway: Histidine metabolism - Brucella abortus bv. 1 9-941
KEGG pathway bmb00340
Organism: Brucella abortus bv. 1 9-941 (Prokaryotes > Bacteria > Alphaproteobacteria > Brucella)
Genes are placed on KEGG's reference pathway by orthology. The organism may not use every step.
Class: Metabolism > Amino acid metabolism

Histidine biosynthesis, PRPP => histidine (module M00026, complete in this genome)
Step 1: 5-Phospho-alpha-D-ribose 1-diphosphate <=> 1-(5-Phospho-D-ribosyl)-ATP. 1-(5-Phospho-D-ribosyl)-ATP + Diphosphate <=> ATP + 5-Phospho-alpha-D-ribose 1-diphosphate (R01071, EC 2.4.2.17). Catalysed by ATP phosphoribosyltransferase: BruAb2_0184; ATP phosphoribosyltransferase regulatory subunit: BruAb2_0183.
Step 2: 1-(5-Phospho-D-ribosyl)-ATP => Phosphoribosyl-AMP. 1-(5-Phospho-D-ribosyl)-ATP + H2O <=> Phosphoribosyl-AMP + Diphosphate (R04035, EC 3.6.1.31). Catalysed by phosphoribosyl-ATP pyrophosphohydrolase: hisE (BruAb1_2061).
Step 3: Phosphoribosyl-AMP => 5-(5-Phospho-D-ribosylaminoformimino)-1-(5-phosphoribosyl)-imidazole-4-carboxamide. Phosphoribosyl-AMP + H2O <=> 5-(5-Phospho-D-ribosylaminoformimino)-1-(5-phosphoribosyl)-imidazole-4-carboxamide (R04037, EC 3.5.4.19). Catalysed by phosphoribosyl-AMP cyclohydrolase: hisI (BruAb1_1081).
Step 4: 5-(5-Phospho-D-ribosylaminoformimino)-1-(5-phosphoribosyl)-imidazole-4-carboxamide <=> N-(5'-Phospho-D-1'-ribulosylformimino)-5-amino-1-(5''-phospho-D-ribosyl)-4-imidazolecarboxamide (R04640, EC 5.3.1.16). Catalysed by phosphoribosylformimino-5-aminoimidazole carboxamide ribotide isomerase: hisA (BruAb1_2059).
Step 5: N-(5'-Phospho-D-1'-ribulosylformimino)-5-amino-1-(5''-phospho-D-ribosyl)-4-imidazolecarboxamide => D-erythro-1-(Imidazol-4-yl)glycerol 3-phosphate. N-(5'-Phospho-D-1'-ribulosylformimino)-5-amino-1-(5''-phospho-D-ribosyl)-4-imidazolecarboxamide + L-Glutamine <=> D-erythro-1-(Imidazol-4-yl)glycerol 3-phosphate + 1-(5'-Phosphoribosyl)-5-amino-4-imidazolecarboxamide + L-Glutamate (R04558, EC 4.3.2.10). Catalysed by imidazole glycerol-phosphate synthase subunit HisF: hisF (BruAb1_2060); imidazole glycerol-phosphate synthase subunit HisH: hisH (BruAb1_2058).
Step 6: D-erythro-1-(Imidazol-4-yl)glycerol 3-phosphate => 3-(Imidazol-4-yl)-2-oxopropyl phosphate. D-erythro-1-(Imidazol-4-yl)glycerol 3-phosphate <=> 3-(Imidazol-4-yl)-2-oxopropyl phosphate + H2O (R03457, EC 4.2.1.19). Catalysed by imidazoleglycerol-phosphate dehydratase: hisB (BruAb1_2056).
Step 7: 3-(Imidazol-4-yl)-2-oxopropyl phosphate <=> L-Histidinol phosphate. L-Histidinol phosphate + 2-Oxoglutarate <=> 3-(Imidazol-4-yl)-2-oxopropyl phosphate + L-Glutamate (R03243, EC 2.6.1.9). Catalysed by histidinol-phosphate aminotransferase: BruAb1_0653, hisC (BruAb1_1963).
Step 8: L-Histidinol phosphate => L-Histidinol. L-Histidinol phosphate + H2O <=> L-Histidinol + Orthophosphate (R03013, EC 3.1.3.15). Catalysed by histidinol-phosphatase: BruAb2_0045.
Step 9: L-Histidinol => L-Histidinal. L-Histidinol + NAD+ <=> L-Histidinal + NADH + H+ (R03012, EC 1.1.1.23). Catalysed by histidinol dehydrogenase: hisD (BruAb1_0280).
Step 10: L-Histidinal => L-Histidine. L-Histidinal + H2O + NAD+ <=> L-Histidine + NADH + H+ (R01163, EC 1.1.1.23). Catalysed by histidinol dehydrogenase: hisD.

Histidine degradation, histidine => N-formiminoglutamate => glutamate (module M00045, complete in this genome)
Step 1: L-Histidine => Urocanate. L-Histidine <=> Urocanate + Ammonia (R01168, EC 4.3.1.3). Catalysed by histidine ammonia-lyase: hutH (BruAb2_0303).
Step 2: Urocanate => 4-Imidazolone-5-propanoate. 4-Imidazolone-5-propanoate <=> Urocanate + H2O (R02914, EC 4.2.1.49). Catalysed by urocanate hydratase: hutU (BruAb2_0301).
Step 3: 4-Imidazolone-5-propanoate => N-Formimino-L-glutamate. 4-Imidazolone-5-propanoate + H2O <=> N-Formimino-L-glutamate (R02288, EC 3.5.2.7). Catalysed by imidazolonepropionase: hutI (BruAb2_0304).
Step 4: N-Formimino-L-glutamate => N-Formyl-L-glutamate. N-Formimino-L-glutamate + H2O <=> N-Formyl-L-glutamate + Ammonia (R02286, EC 3.5.3.13). Catalysed by formimidoylglutamate deiminase: BruAb2_0305.
Step 5: N-Formyl-L-glutamate => L-Glutamate. N-Formyl-L-glutamate + H2O <=> Formate + L-Glutamate (R00525, EC 3.5.1.68). Catalysed by N-formylglutamate deformylase: hutG (BruAb2_0302).

Further reactions
* L-Glutamate + L-Cysteine => gamma-L-Glutamyl-L-cysteine. ATP + L-Glutamate + L-Cysteine <=> ADP + Orthophosphate + gamma-L-Glutamyl-L-cysteine (R00894, EC 6.3.2.2). Catalysed by glutamate---cysteine ligase: BruAb2_0469.
* Imidazole-4-acetaldehyde => Imidazole-4-acetate. Imidazole-4-acetaldehyde + NAD+ + H2O <=> Imidazole-4-acetate + NADH + H+ (R04065, EC 1.2.1.3). Catalysed by aldehyde dehydrogenase (NAD+): BruAb2_0555, BruAb2_0954.

Modules complete in this genome
* Histidine biosynthesis, PRPP => histidine (M00026)
* Histidine degradation, histidine => N-formiminoglutamate => glutamate (M00045)
